One subsystem of Gut microbiome atlas model msp_0886, a genome-scale metabolic model of [Firmicutes] bacterium CAG:449 (metagenomic species pangenome msp_0886): 9 reactions.
The model file names no subsystems; reactions are grouped by the subsystem or pathway that their identifiers have in BiGG, VMH, KEGG or MetaCyc, so a group may be only a fragment of its pathway.

1. Hexosaminidase, EC 3.2.1.52
   H2O + Chitobiose → 2 N-Acetyl-D-glucosamine  (cytosol)

2. N-Acetyl-D-glucosamine-6-phosphate amidohydrolase, EC 3.5.1.25
   H2O + N-Acetyl-D-glucosamine 6-phosphate → Acetate + D-Glucosamine phosphate  (cytosol)

3. D-Glucosamine-6-phosphate ketol-isomerase(deaminating), EC 3.5.99.6
   H2O + D-Glucosamine phosphate ⇌ NH3 + D-fructose-6-phosphate  (cytosol)

4. D-Glucosamine 1-phosphate 1,6-phosphomutase, EC 5.4.2.10, 5.4.2.2
   D-Glucosamine1-phosphate ⇌ D-Glucosamine phosphate  (cytosol)

5. Acetyl-CoA:D-glucosamine-1-phosphate N-acetyltransferase, EC 2.3.1.157, 2.3.1.4
   Acetyl-CoA + D-Glucosamine1-phosphate → CoA + H+ + N-Acetyl-D-glucosamine1-phosphate  (cytosol)

6. UTP:N-acetyl-alpha-D-glucosamine-1-phosphate uridylyltransferase, EC 2.7.7.23
   UTP + N-Acetyl-D-glucosamine1-phosphate ⇌ PPi + UDP-N-acetylglucosamine  (cytosol)

7. Phosphoenolpyruvate:UDP-N-acetyl-D-glucosamine, EC 2.5.1.7
   UDP-N-acetylglucosamine + Phosphoenolpyruvate ⇌ Phosphate + H+ + UDP-N-acetylglucosamine enolpyruvate  (cytosol)

8. UDP-N-acetylmuramate:NADP+ oxidoreductase, EC 1.1.1.158
   NADH + H+ + UDP-N-acetylglucosamine enolpyruvate → NAD + UDP-MurNAc  (cytosol)

9. UDP-N-acetylmuramate:NADP+ oxidoreductase, EC 1.1.1.158
   NADPH + H+ + UDP-N-acetylglucosamine enolpyruvate → NADP + UDP-MurNAc  (cytosol)

Subsystem: Amino sugar and nucleotide sugar metabolism